Path2Models BMID000000140247: Pyruvate metabolism
Organism: Pseudomonas aeruginosa (strain UCBPP-PA14)
44 reactions and 117 genes.
The model assigns no subsystems; reactions are grouped by the KEGG pathway of their KEGG reaction, so a group may be only a fragment of its pathway. Arrows are two-way because the pipeline did not curate directions.

- CoA + acetoacetyl-CoA(4-) <=> 2 acetyl-CoA(4-) in the intracellular. Acetyl-CoA:acetyl-CoA C-acetyltransferase (EC 2.3.1.16, 2.3.1.9), encoded by PA14_13090 or PA14_17880 or PA14_31530 or PA14_38630 or PA14_42090 or PA14_63250.
- dihydrolipoylprotein + acetyl-CoA(4-) <=> CoA + [Dihydrolipoyllysine-residue acetyltransferase] S-acetyldihydrolipoyllysine in the intracellular. acetyl-CoA:enzyme N6-(dihydrolipoyl)lysine S-acetyltransferase (EC 2.3.1.12), encoded by PA14_10240 or PA14_19920 or PA14_66310 or PA14_10250 or PA14_10260 or PA14_19900 or PA14_19910 or PA14_35490 or PA14_43970 or PA14_63850 or PA14_66290.
- H(+) + [Dihydrolipoyllysine-residue acetyltransferase] S-acetyldihydrolipoyllysine + Thiamine diphosphate <=> 2-Hydroxyethyl-ThPP + Enzyme N6-(lipoyl)lysine in the intracellular. R03270 (EC 1.2.4.1), encoded by PA14_10250 or PA14_10260 or PA14_19900 or PA14_19910 or PA14_66290 or PA14_10240 or PA14_19920 or PA14_35490 or PA14_43970 or PA14_63850 or PA14_66310.
- H(+) + H(+) + pyruvate + Thiamine diphosphate <=> CO(2) + 2-Hydroxyethyl-ThPP in the intracellular. pyruvate:thiamin diphosphate acetaldehydetransferase (decarboxylating) (EC 1.2.4.1, 2.2.1.6, 4.1.1.1), encoded by PA14_10250 or PA14_10260 or PA14_19900 or PA14_19910 or PA14_66290 or PA14_09820 or PA14_38200 or PA14_46120 or PA14_62150 or PA14_62160 or PA14_10240 or PA14_19920 or PA14_35490 or PA14_43970 or PA14_63850 or PA14_66310 or MetaCyc_GI5K_1594_MONOMER or MetaCyc_GI5K_1595_MONOMER or MetaCyc_GI5K_5405_MONOMER or MetaCyc_GI5K_5696_MONOMER.
- CO(2) + ADP + phosphoenolpyruvate <=> ATP + oxaloacetate in the intracellular. ATP:oxaloacetate carboxy-lyase (transphosphorylating;phosphoenolpyruvate-forming) (EC 4.1.1.49), encoded by PA14_68580 or PA14_16690 or MetaCyc_GI5K_5589_MONOMER.
- pyruvate + ATP + bicarbonate <=> H(+) + oxaloacetate + ADP + phosphate in the intracellular. Pyruvate:carbon-dioxide ligase (ADP-forming) (EC 6.4.1.1), encoded by PA14_71720 or PA14_71740 or MetaCyc_GI5K_3741_MONOMER.
- H(+) + oxaloacetate + phosphate <=> CO(2) + H2O + phosphoenolpyruvate in the intracellular. phosphate:oxaloacetate carboxy-lyase (adding phosphate;phosphoenolpyruvate-forming) (EC 4.1.1.31), encoded by PA14_16690 or PA14_68580.
- NAD(+) + (S)-malate <=> NADH(2-) + CO(2) + pyruvate in the intracellular. (S)-malate:NAD+ oxidoreductase (decarboxylating) (EC 1.1.1.38, 1.1.1.39, 1.1.1.40, 4.1.1.3), encoded by PA14_19190 or PA14_66680 or MetaCyc_GI5K_1540_MONOMER or MetaCyc_GI5K_5436_MONOMER.
- CO(2) + pyruvate + NADPH <=> NADP(+) + (S)-malate in the intracellular. (S)-Malate:NADP+ oxidoreductase(oxaloacetate-decarboxylating) (EC 1.1.1.38, 1.1.1.39, 1.1.1.40, 4.1.1.3), encoded by PA14_66680 or MetaCyc_GI5K_1540_MONOMER or MetaCyc_GI5K_5436_MONOMER.
- H2O + fumarate(2-) <=> (S)-malate in the intracellular. (S)-malate hydro-lyase (fumarate-forming) (EC 4.2.1.2), encoded by PA14_53220 or PA14_56300 or PA14_58030 or MetaCyc_GI5K_4580_MONOMER or MetaCyc_GI5K_4319_MONOMER or MetaCyc_GI5K_4718_MONOMER.
- H(+) + FAD + (S)-malate <=> H(+) + FADH2 + oxaloacetate in the intracellular. (S)-Malate:(acceptor) oxidoreductase (EC 1.1.5.4, 1.1.99.16), encoded by PA14_19470 or PA14_61400.
- pyruvate + (S)-malate <=> (S)-lactate + oxaloacetate in the intracellular. (S)-Lactate:oxaloacetate oxidoreductase (EC 1.1.99.7), encoded by PA14_33860 or PA14_63090.
- 2 H(+) + pyruvate + 2 ferrocytochrome c <=> (S)-lactate + 2 ferricytochrome c in the intracellular. (S)-Lactate:ferricytochrome-c 2-oxidoreductase (EC 1.1.2.3), encoded by PA14_33860 or PA14_63090.
- H(+) + NADH(2-) + pyruvate <=> (S)-lactate + NAD(+) in the intracellular. (S)-Lactate:NAD+ oxidoreductase (EC 1.1.1.27), encoded by PA14_33860 or PA14_63090 or MetaCyc_GI5K_2746_MONOMER.
- H2O + (S)-lactaldehyde + NAD(+) <=> 2 H(+) + NADH(2-) + (S)-lactate in the intracellular. (S)-lactaldehyde:NAD+ oxidoreductase (EC 1.2.1.-, 1.2.1.21, 1.2.1.22), encoded by MetaCyc_GI5K_280_MONOMER.
- H2O + acetaldehyde + NAD(+) <=> 2 H(+) + NADH(2-) + acetate in the intracellular. Acetaldehyde:NAD+ oxidoreductase (EC 1.17.1.4, 1.2.1.18, 1.2.1.19, 1.2.1.21, 1.2.1.22, 1.2.1.24, 1.2.1.28, 1.2.1.3, 1.2.1.31, 1.2.1.32, 1.2.1.36, 1.2.1.39, 1.2.1.41, 1.2.1.46, 1.2.1.47, 1.2.1.48, 1.2.1.5, 1.2.1.69, 1.2.1.8, 1.5.1.12), encoded by PA14_11810 or PA14_38840 or PA14_51050 or PA14_64740 or MetaCyc_GI5K_133_MONOMER or MetaCyc_GI5K_215_MONOMER or MetaCyc_GI5K_384_MONOMER or MetaCyc_GI5K_782_MONOMER or MetaCyc_GI5K_904_MONOMER or MetaCyc_GI5K_954_MONOMER or MetaCyc_GI5K_2750_MONOMER or MetaCyc_GI5K_2919_MONOMER or MetaCyc_GI5K_3007_MONOMER or MetaCyc_GI5K_3540_MONOMER or MetaCyc_GI5K_4133_MONOMER or MetaCyc_GI5K_4434_MONOMER or MetaCyc_GI5K_5286_MONOMER or MetaCyc_GI5K_5711_MONOMER.
- acetyl phosphate(2-) + ADP <=> acetate + ATP in the intracellular. ATP:acetate phosphotransferase (EC 2.7.2.1, 2.7.2.15), encoded by PA14_53470 or MetaCyc_GI5K_4338_MONOMER.
- H2O + pyruvate + Ubiquinone <=> CO(2) + acetate + Ubiquinol in the intracellular. pyruvate:ubiquinone oxidoreductase (EC 1.2.5.1), encoded by PA14_37340 or PA14_69925.
- H(+) + acetate + ATP <=> diphosphate(3-) + acetyl AMP in the intracellular. ATP:acetate adenylyltransferase (EC 6.2.1.1), encoded by PA14_31500 or PA14_52800 or PA14_62630.
- H(+) + AMP + acetyl-CoA(4-) <=> CoA + acetyl AMP in the intracellular. acetyl adenylate:CoA acetyltransferase (EC 6.2.1.1), encoded by PA14_31500 or PA14_52800 or PA14_62630.
- acetyl phosphate(2-) + phosphate <=> diphosphate(3-) + acetate in the intracellular. diphosphate:acetate phosphotransferase (EC 2.7.2.12), encoded by PA14_53470.
- H2O + NADP(+) + acetaldehyde <=> 2 H(+) + acetate + NADPH in the intracellular. Acetaldehyde:NADP+ oxidoreductase (EC 1.2.1.3, 1.2.1.4, 1.2.1.5), encoded by PA14_11810 or PA14_38840 or PA14_51050 or PA14_64740.
- H2O + acetyl phosphate(2-) <=> H(+) + acetate + phosphate in the intracellular. Acetyl phosphate phosphohydrolase (EC 3.6.1.7), encoded by PA14_51920.
- CoA + acetate + ATP <=> acetyl-CoA(4-) + ADP + phosphate in the intracellular. Acetate:CoA ligase (ADP-forming) (EC 6.2.1.13), encoded by PA14_31500 or PA14_52800 or PA14_62630 or MetaCyc_GI5K_1461_MONOMER or MetaCyc_GI5K_5113_MONOMER.
- H2O + acetyl-CoA(4-) + 3-methyl-2-oxobutanoate <=> H(+) + CoA + (2S)-2-isopropylmalate(2-) in the intracellular. acetyl-CoA:3-methyl-2-oxobutanoate C-acetyltransferase (thioester-hydrolysing, carboxymethyl-forming) (EC 2.3.3.13, 4.1.3.12), encoded by PA14_15030 or PA14_48570 or MetaCyc_GI5K_3923_MONOMER or MetaCyc_GI5K_1202_MONOMER.
- CoA + acetyl phosphate(2-) <=> acetyl-CoA(4-) + phosphate in the intracellular. acetyl-CoA:phosphate acetyltransferase (EC 2.3.1.8), encoded by PA14_53480 or MetaCyc_GI5K_4339_MONOMER.
- H2O + acetyl-CoA(4-) + glyoxylate <=> H(+) + CoA + (S)-malate in the intracellular. acetyl-CoA:glyoxylate C-acetyltransferase (thioester-hydrolysing, carboxymethyl-forming) (EC 2.3.3.9, 4.1.3.2), encoded by PA14_06290 or MetaCyc_GI5K_501_MONOMER.
- H(+) + NADH(2-) + oxaloacetate <=> NAD(+) + (S)-malate in the intracellular. (S)-malate:NAD+ oxidoreductase (EC 1.1.1.299, 1.1.1.37, 1.1.1.38), encoded by MetaCyc_GI5K_3883_MONOMER.
- H(+) + oxaloacetate + NADPH <=> NADP(+) + (S)-malate in the intracellular. (S)-malate:NADP+ oxidoreductase (EC 1.1.1.299, 1.1.1.82), encoded by MetaCyc_GI5K_1540_MONOMER.
- H(+) + NADH(2-) + Enzyme N6-(lipoyl)lysine <=> dihydrolipoylprotein + NAD(+) in the intracellular. enzyme N6-(dihydrolipoyl)lysine:NAD+ oxidoreductase (EC 1.8.1.4), encoded by PA14_35490 or PA14_43970 or PA14_63850 or PA14_44000 or PA14_44010 or PA14_35500 or PA14_35520 or PA14_35530 or PA14_10240 or PA14_10250 or PA14_10260 or PA14_19900 or PA14_19910 or PA14_19920 or PA14_66290 or PA14_66310.
- H(+) + NADH(2-) + pyruvate <=> (R)-lactate + NAD(+) in the intracellular. (R)-Lactate:NAD+ oxidoreductase (EC 1.1.1.28), encoded by PA14_52270 or MetaCyc_GI5K_4241_MONOMER.
- H(+) + (R)-lactate + glutathione <=> (R)-S-lactoylglutathionate(1-) + H2O in the intracellular. (R)-S-Lactoylglutathione hydrolase (EC 3.1.2.6), encoded by PA14_41080 or MetaCyc_GI5K_3316_MONOMER.
- methylglyoxal + glutathione <=> (R)-S-lactoylglutathionate(1-) in the intracellular. (R)-S-Lactoylglutathione methylglyoxal-lyase (isomerizing) (EC 4.4.1.5), encoded by PA14_18750 or PA14_55130 or PA14_67500 or MetaCyc_GI5K_1505_MONOMER or MetaCyc_GI5K_4481_MONOMER or MetaCyc_GI5K_5502_MONOMER.
- H(+) + NADH(2-) + acetyl-CoA(4-) <=> CoA + acetaldehyde + NAD(+) in the intracellular. acetaldehyde:NAD+ oxidoreductase (CoA-acetylating) (EC 1.2.1.10), encoded by MetaCyc_GI5K_133_MONOMER or MetaCyc_GI5K_215_MONOMER or MetaCyc_GI5K_384_MONOMER or MetaCyc_GI5K_782_MONOMER or MetaCyc_GI5K_904_MONOMER or MetaCyc_GI5K_954_MONOMER or MetaCyc_GI5K_2750_MONOMER or MetaCyc_GI5K_2919_MONOMER or MetaCyc_GI5K_3007_MONOMER or MetaCyc_GI5K_3540_MONOMER or MetaCyc_GI5K_4133_MONOMER or MetaCyc_GI5K_4434_MONOMER or MetaCyc_GI5K_5286_MONOMER or MetaCyc_GI5K_5711_MONOMER.
- H(+) + malonyl-CoA(5-) + ADP + phosphate <=> acetyl-CoA(4-) + ATP + bicarbonate in the intracellular. Acetyl-CoA:carbon-dioxide ligase (ADP-forming) (EC 6.4.1.2), encoded by PA14_06450 or PA14_17270 or PA14_23860 or PA14_64100 or PA14_64110.
- CoA + pyruvate <=> acetyl-CoA(4-) + formate in the intracellular. Acetyl-CoA:formate C-acetyltransferase (EC 1.97.1.4, 2.3.1.54), encoded by PA14_10240 or PA14_10250 or PA14_10260 or PA14_19900 or PA14_19910 or PA14_19920 or PA14_35490 or PA14_43970 or PA14_63850 or PA14_66290 or PA14_66310.
- H(+) + CO(2) + reduced ferredoxin + acetyl-CoA(4-) <=> CoA + oxidized ferredoxin + pyruvate in the intracellular. pyruvate:ferredoxin 2-oxidoreductase (CoA-acetylating) (EC 1.2.7.-, 1.2.7.1), encoded by PA14_10240 or PA14_10250 or PA14_10260 or PA14_19900 or PA14_19910 or PA14_19920 or PA14_35490 or PA14_43970 or PA14_63850 or PA14_66290 or PA14_66310.
- pyruvate + ATP <=> H(+) + ADP + phosphoenolpyruvate in the intracellular. ATP:pyruvate 2-O-phosphotransferase (EC 2.7.1.40), encoded by PA14_45050 or PA14_56240 or PA14_14820 or PA14_41670 or MetaCyc_GI5K_3645_MONOMER or MetaCyc_GI5K_4576_MONOMER.
- H2O + pyruvate + ATP <=> 2 H(+) + AMP + phosphoenolpyruvate + phosphate in the intracellular. ATP:pyruvate,water phosphotransferase (EC 2.7.9.2), encoded by PA14_41670 or PA14_45050 or PA14_56240 or MetaCyc_GI5K_3365_MONOMER.
- pyruvate + ribonucleoside triphosphate <=> ribonucleoside diphosphate + phosphoenolpyruvate in the intracellular. NTP:pyruvate O2-phosphotransferase (EC 2.7.1.40), encoded by PA14_45050 or PA14_56240 or PA14_41670.
- H(+) + oxaloacetate + GTP <=> CO(2) + GDP(2-) + phosphoenolpyruvate in the intracellular. GTP:oxaloacetate carboxy-lyase (adding GTP;phosphoenolpyruvate-forming) (EC 4.1.1.32), encoded by PA14_16690 or PA14_68580.
- H(+) + CO(2) + phosphoenolpyruvate + IDP <=> ITP(3-) + oxaloacetate in the intracellular. ITP:oxaloacetate carboxy-lyase (adding ITP; phosphoenolpyruvate-forming) (EC 4.1.1.32, 4.1.1.49), encoded by PA14_16690 or PA14_68580.
- H(+) + oxaloacetate <=> CO(2) + pyruvate in the intracellular. oxaloacetate carboxy-lyase (pyruvate-forming) (EC 1.1.1.38, 1.1.1.40, 4.1.1.-, 4.1.1.3), encoded by PA14_71720 or PA14_71740 or MetaCyc_GI5K_5840_MONOMER.
- succinate(2-) + Ubiquinone <=> Ubiquinol + fumarate(2-) in the intracellular. Succinate:ubiquinone oxidoreductase (EC 1.3.5.1), encoded by PA14_44020 or PA14_44030 or PA14_44050 or PA14_44060.